A KEGG organism pathway
Organism: Methanothermobacter sp. MT-2 (Prokaryotes > Archaea > Methanobacteriota > Methanothermobacter)
Genes are placed on KEGG's reference pathway by orthology. The organism may not use every step.

[Reactions]
- L-Tyrosine => L-Tyrosyl-tRNA(Tyr). ATP + L-Tyrosine + tRNA(Tyr) <=> AMP + Diphosphate + L-Tyrosyl-tRNA(Tyr) (R02918, EC 6.1.1.1). Catalysed by tyrosyl-tRNA synthetase: METMT2_0165.
- L-Alanine => L-Alanyl-tRNA. ATP + L-Alanine + tRNA(Ala) <=> AMP + Diphosphate + L-Alanyl-tRNA (R03038, EC 6.1.1.7). Catalysed by alanyl-tRNA synthetase: METMT2_1513.
- L-Arginine => L-Arginyl-tRNA(Arg). ATP + L-Arginine + tRNA(Arg) <=> AMP + Diphosphate + L-Arginyl-tRNA(Arg) (R03646, EC 6.1.1.19). Catalysed by arginyl-tRNA synthetase: METMT2_1390.
- L-Aspartate => L-Aspartyl-tRNA(Asn). ATP + L-Aspartate + tRNA(Asn) <=> AMP + Diphosphate + L-Aspartyl-tRNA(Asn) (R03647, EC 6.1.1.23). Catalysed by nondiscriminating aspartyl-tRNA synthetase: METMT2_0671.
- L-Asparaginyl-tRNA(Asn) => L-Aspartyl-tRNA(Asn). L-Asparaginyl-tRNA(Asn) + L-Glutamate + Orthophosphate + ADP <=> L-Aspartyl-tRNA(Asn) + L-Glutamine + ATP + H2O (R04212, EC 6.3.5.6). Catalysed by aspartyl-tRNA(Asn)/glutamyl-tRNA(Gln) amidotransferase subunit A: METMT2_1351; aspartyl-tRNA(Asn)/glutamyl-tRNA(Gln) amidotransferase subunit B: METMT2_1274; aspartyl-tRNA(Asn)/glutamyl-tRNA(Gln) amidotransferase subunit C: METMT2_0539.
- Glutaminyl-tRNA => L-Glutamyl-tRNA(Gln). Glutaminyl-tRNA + L-Glutamate + Orthophosphate + ADP <=> L-Glutamyl-tRNA(Gln) + L-Glutamine + ATP + H2O (R03905, EC 6.3.5.7). Catalysed by aspartyl-tRNA(Asn)/glutamyl-tRNA(Gln) amidotransferase subunit A: METMT2_1351; aspartyl-tRNA(Asn)/glutamyl-tRNA(Gln) amidotransferase subunit B: METMT2_1274; aspartyl-tRNA(Asn)/glutamyl-tRNA(Gln) amidotransferase subunit C: METMT2_0539; glutamyl-tRNA(Gln) amidotransferase subunit E: METMT2_0335; glutamyl-tRNA(Gln) amidotransferase subunit D: METMT2_0336.
- Glycine => Glycyl-tRNA(Gly). ATP + Glycine + tRNA(Gly) <=> AMP + Diphosphate + Glycyl-tRNA(Gly) (R03654, EC 6.1.1.14). Catalysed by glycyl-tRNA synthetase: METMT2_0111.
- L-Histidine => L-Histidyl-tRNA(His). ATP + L-Histidine + tRNA(His) <=> AMP + Diphosphate + L-Histidyl-tRNA(His) (R03655, EC 6.1.1.21). Catalysed by histidyl-tRNA synthetase: METMT2_0690.
- L-Isoleucine => L-Isoleucyl-tRNA(Ile). ATP + L-Isoleucine + tRNA(Ile) <=> AMP + Diphosphate + L-Isoleucyl-tRNA(Ile) (R03656, EC 6.1.1.5). Catalysed by isoleucyl-tRNA synthetase: METMT2_0028.
- L-Leucine => L-Leucyl-tRNA. ATP + L-Leucine + tRNA(Leu) <=> AMP + Diphosphate + L-Leucyl-tRNA (R03657, EC 6.1.1.4). Catalysed by leucyl-tRNA synthetase: METMT2_1341.
- L-Lysine => L-Lysyl-tRNA. ATP + L-Lysine + tRNA(Lys) <=> AMP + Diphosphate + L-Lysyl-tRNA (R03658, EC 6.1.1.6). Catalysed by lysyl-tRNA synthetase, class I: METMT2_0046.
- L-Methionine => L-Methionyl-tRNA. ATP + L-Methionine + tRNA(Met) <=> AMP + Diphosphate + L-Methionyl-tRNA (R03659, EC 6.1.1.10). Catalysed by methionyl-tRNA synthetase: METMT2_0460.
- L-Phenylalanine => L-Phenylalanyl-tRNA(Phe). ATP + L-Phenylalanine + tRNA(Phe) <=> AMP + Diphosphate + L-Phenylalanyl-tRNA(Phe) (R03660, EC 6.1.1.20). Catalysed by phenylalanyl-tRNA synthetase alpha chain: METMT2_0588; phenylalanyl-tRNA synthetase beta chain: METMT2_0387.
- L-Proline => L-Prolyl-tRNA(Pro). ATP + L-Proline + tRNA(Pro) <=> AMP + Diphosphate + L-Prolyl-tRNA(Pro) (R03661, EC 6.1.1.15). Catalysed by prolyl-tRNA synthetase: METMT2_0439.
- L-Serine => L-Seryl-tRNA(Ser). ATP + L-Serine + tRNA(Ser) <=> AMP + Diphosphate + L-Seryl-tRNA(Ser) (R03662, EC 6.1.1.11). Catalysed by seryl-tRNA synthetase: METMT2_1140.
- L-Threonine => L-Threonyl-tRNA(Thr). ATP + L-Threonine + tRNA(Thr) <=> AMP + Diphosphate + L-Threonyl-tRNA(Thr) (R03663, EC 6.1.1.3). Catalysed by threonyl-tRNA synthetase: METMT2_1383.
- L-Tryptophan => L-Tryptophanyl-tRNA(Trp). ATP + L-Tryptophan + tRNA(Trp) <=> AMP + Diphosphate + L-Tryptophanyl-tRNA(Trp) (R03664, EC 6.1.1.2). Catalysed by tryptophanyl-tRNA synthetase: METMT2_0697.
- L-Valine => L-Valyl-tRNA(Val). ATP + L-Valine + tRNA(Val) <=> AMP + Diphosphate + L-Valyl-tRNA(Val) (R03665, EC 6.1.1.9). Catalysed by valyl-tRNA synthetase: METMT2_0494.
- L-Aspartate => L-Aspartyl-tRNA(Asp). tRNA(Asp) + L-Aspartate + ATP <=> L-Aspartyl-tRNA(Asp) + Diphosphate + AMP (R05577, EC 6.1.1.23). Catalysed by nondiscriminating aspartyl-tRNA synthetase: METMT2_0671.
- L-Glutamate => L-Glutamyl-tRNA(Glu). tRNA(Glu) + L-Glutamate + ATP <=> L-Glutamyl-tRNA(Glu) + Diphosphate + AMP (R05578, EC 6.1.1.17). Catalysed by glutamyl-tRNA synthetase: METMT2_0299.
- L-Serine => L-Seryl-tRNA(Sec). ATP + L-Serine + tRNA(Sec) <=> AMP + Diphosphate + L-Seryl-tRNA(Sec) (R08218, EC 6.1.1.11). Catalysed by seryl-tRNA synthetase: METMT2_1140.
- L-Seryl-tRNA(Sec) => L-Selenocysteinyl-tRNA(Sec). L-Seryl-tRNA(Sec) + Selenophosphoric acid <=> L-Selenocysteinyl-tRNA(Sec) + Orthophosphate (R08219, EC 2.9.1.1). Catalysed by L-seryl-tRNA(Ser) seleniumtransferase: METMT2_0245.
- O-Phospho-L-serine => O-Phosphoseryl-tRNA(Cys). O-Phospho-L-serine + tRNA(Cys) + ATP <=> O-Phosphoseryl-tRNA(Cys) + Diphosphate + AMP (R08576, EC 6.1.1.27). Catalysed by O-phosphoseryl-tRNA synthetase: METMT2_1346.
- O-Phosphoseryl-tRNA(Cys) => L-Cysteinyl-tRNA(Cys). O-Phosphoseryl-tRNA(Cys) + Hydrogen sulfide <=> L-Cysteinyl-tRNA(Cys) + Orthophosphate (R08577, EC 2.5.1.73). Catalysed by Sep-tRNA:Cys-tRNA synthetase: METMT2_1082.

[Other genes on the map]
- METMT2_t0003: tRNA-Ala [K14218]
- METMT2_t0007: tRNA-Ala [K14218]
- METMT2_t0001: tRNA-Arg [K14219]
- METMT2_t0034: tRNA-Arg [K14219]
- METMT2_t0035: tRNA-Arg [K14219]
- METMT2_t0036: tRNA-Arg [K14219]
- METMT2_t0032: tRNA-Asn [K14220]
- METMT2_t0023: tRNA-Asp [K14221]
- METMT2_t0027: tRNA-Cys [K14222]
- METMT2_t0018: tRNA-Gln [K14223]
- METMT2_t0019: tRNA-Gln [K14223]
- METMT2_t0011: tRNA-Glu [K14224]
- METMT2_t0030: tRNA-Glu [K14224]
- METMT2_t0012: tRNA-Gly [K14225]
- METMT2_t0013: tRNA-Gly [K14225]
- METMT2_t0014: tRNA-Gly [K14225]
- METMT2_t0028: tRNA-His [K14226]
- METMT2_t0037: tRNA-Ile [K14227]
- METMT2_t0008: tRNA-Leu [K14228]
- METMT2_t0029: tRNA-Leu [K14228]
- METMT2_t0039: tRNA-Leu [K14228]
- METMT2_t0015: tRNA-Lys [K14229]
- METMT2_t0024: tRNA-Lys [K14229]
- METMT2_t0031: tRNA-Met [K14230]
- METMT2_t0033: tRNA-Met [K14230]
- METMT2_t0040: tRNA-Met [K14230]
- METMT2_t0017: tRNA-Phe [K14231]
- METMT2_t0006: tRNA-Pro [K14232]
- METMT2_t0021: tRNA-Pro [K14232]
- METMT2_t0004: tRNA-Ser [K14233]
- METMT2_t0005: tRNA-Ser [K14233]
- METMT2_t0025: tRNA-Ser [K14233]
- METMT2_t0010: tRNA-Thr [K14234]
- METMT2_t0020: tRNA-Thr [K14234]
- METMT2_t0038: tRNA-Thr [K14234]
- METMT2_t0026: tRNA-Trp [K14235]
- METMT2_t0022: tRNA-Tyr [K14236]
- METMT2_t0002: tRNA-Val [K14237]
- METMT2_t0009: tRNA-Val [K14237]
- METMT2_t0016: tRNA-Val [K14237]

The pathway described above: Aminoacyl-tRNA biosynthesis - Methanothermobacter sp. MT-2
KEGG pathway metz00970
Class: Genetic Information Processing > Translation
